Purine metabolism in Helicobacter pylori oki673
Subsystem of Helicobacter_pylori_oki673_SEED_model (emmamglass/reconstructor), a genome-scale metabolic model of Helicobacter pylori oki673. It holds 37 reactions and 28 genes.
The model file names no subsystems; reactions are grouped by the subsystem or pathway that their identifiers have in BiGG, VMH, KEGG or MetaCyc, so a group may be only a fragment of its pathway.

reaction | equation | compartment | EC | gene rule | PMID
rxn01358_c0: inosine phosphate alpha D ribosyltransferase | Phosphate + Inosine ⇌ HYXN + Ribose 1-phosphate | cytosol_0 | 2.4.2.1, 2.4.2.15 | fig|1382925.3.peg.1198 | -
rxn01985_c0: Deoxyinosine:orthophosphate ribosyltransferase | Phosphate + Deoxyinosine ⇌ HYXN + deoxyribose-1-phosphate | cytosol_0 | 2.4.2.1, 2.4.2.4 | fig|1382925.3.peg.1198 | -
rxn01859_c0: Deoxyadenosine:orthophosphate ribosyltransferase | Phosphate + Deoxyadenosine ⇌ Adenine + deoxyribose-1-phosphate | cytosol_0 | 2.4.2.1 | fig|1382925.3.peg.1198 | -
rxn00139_c0: AMP diphosphate phospho D ribosyltransferase | PRPP + Adenine → PPi + AMP + H+ | cytosol_0 | 2.4.2.7, 2.4.2.8 | fig|1382925.3.peg.595 | -
rxn01138_c0: Adenosine phosphate alpha D ribosyltransferase | Phosphate + Adenosine ⇌ Adenine + Ribose 1-phosphate | cytosol_0 | 2.4.2.1 | fig|1382925.3.peg.1198 | -
rxn01548_c0: guanosine phosphate alpha D ribosyltransferase | Phosphate + Guanosine ⇌ Guanine + Ribose 1-phosphate | cytosol_0 | 2.4.2.1, 2.4.2.15 | fig|1382925.3.peg.1198 | -
rxn00915_c0: GMP diphosphate 5 phospho alpha D ribosyltransferase | PRPP + Guanine → PPi + H+ + GMP | cytosol_0 | 2.4.2.22, 2.4.2.7, 2.4.2.8 | fig|1382925.3.peg.762 | -
rxn00837_c0: inosine 5 phosphate NADP plus oxidoreductase aminating | NADPH + 2 H+ + GMP → NADP + NH3 + IMP | cytosol_0 | 1.6.6.8, 1.7.1.7 | fig|1382925.3.peg.895 | -
rxn00838_c0: IMP:L-aspartate ligase (GDP-forming) | GTP + L-Aspartate + IMP → Phosphate + GDP + 2 H+ + Adenylosuccinate | cytosol_0 | 6.3.4.4 | fig|1382925.3.peg.283 | -
rxn00800_c0: N6 1 2 dicarboxyethylAMP AMP lyase fumarate forming | Adenylosuccinate ⇌ AMP + Fumarate | cytosol_0 | 4.3.2.2 | fig|1382925.3.peg.1125 or fig|1382925.3.peg.1125 | -
rxn03136_c0: 1 5 Phosphoribosyl 5 amino 4 N succinocarboxamide imidazole AMP lyase | SAICAR ⇌ H+ + Fumarate + AICAR | cytosol_0 | 4.3.2.2 | fig|1382925.3.peg.1125 or fig|1382925.3.peg.1125 | -
rxn00834_c0: IMP:NAD+ oxidoreductase | H2O + NAD + IMP ⇌ NADH + H+ + XMP | cytosol_0 | 1.1.1.205 | fig|1382925.3.peg.870 | -
rxn00239_c0: ATP GMP phosphotransferase | ATP + H+ + GMP ⇌ ADP + GDP | cytosol_0 | 2.7.4.8 | fig|1382925.3.peg.348 or fig|1382925.3.peg.348 | -
rxn01446_c0: Deoxyguanosine:orthophosphate ribosyltransferase | Phosphate + Deoxyguanosine ⇌ Guanine + deoxyribose-1-phosphate | cytosol_0 | 2.4.2.1, 2.4.2.4 | fig|1382925.3.peg.1198 | -
rxn01649_c0: Xanthosine:orthophosphate ribosyltransferase | Phosphate + Xanthosine ⇌ XAN + Ribose 1-phosphate | cytosol_0 | 2.4.2.-, 2.4.2.1 | fig|1382925.3.peg.1198 | -
rxn01544_c0: XMP:pyrophosphate phosphoribosyltransferase | PRPP + XAN → PPi + H+ + XMP | cytosol_0 | 2.4.2.22, 2.4.2.8 | fig|1382925.3.peg.762 | -
rxn00242_c0: guanosine 3 5 bisdiphosphate 3 diphosphohydrolase | H2O + Guanosine 3',5'-bis(diphosphate) → PPi + GDP | cytosol_0 | 3.1.7.2 | fig|1382925.3.peg.807 | -
rxn00097_c0: ATP:AMP phosphotransferase | ATP + AMP + H+ ⇌ 2 ADP | cytosol_0 | 2.7.4.3 | fig|1382925.3.peg.643 | -
rxn00790_c0: 5 phosphoribosylamine diphosphate phospho alpha D ribosyltransferase glutamate amidating | H2O + L-Glutamine + PRPP → PPi + L-Glutamate + H+ + 5-Phosphoribosylamine | cytosol_0 | 2.4.2.14 | fig|1382925.3.peg.1303 | -
rxn02895_c0: 5-Phospho-D-ribosylamine:glycine ligase (ADP-forming) | ATP + Glycine + 5-Phosphoribosylamine → ADP + Phosphate + H+ + GAR | cytosol_0 | 6.3.4.13 | fig|1382925.3.peg.1236 | -
rxn00237_c0: ATP GDP phosphotransferase | ATP + GDP ⇌ ADP + GTP | cytosol_0 | 2.7.4.6 | fig|1382925.3.peg.221 | -
rxn01509_c0: ATP:(d)GMP phosphotransferase | ATP + H+ + dGMP ⇌ ADP + dGDP | cytosol_0 | 2.7.4.12, 2.7.4.8 | fig|1382925.3.peg.348 or fig|1382925.3.peg.348 | -
rxn01353_c0: ATP dGDP phosphotransferase | ATP + dGDP ⇌ ADP + dGTP | cytosol_0 | 2.7.4.6 | fig|1382925.3.peg.221 | -
rxn00515_c0: ATP IDP phosphotransferase | ATP + IDP ⇌ ADP + ITP | cytosol_0 | 2.7.4.6 | fig|1382925.3.peg.221 | -
rxn03842_c0: Ureidoglycine aminohydrolase | H2O + Ureidoglycine ⇌ NH3 + Ureidoglycolate | cytosol_0 | 3.5.3.-, 3.5.3.26 | fig|1382925.3.peg.1580 | -
rxn05231_c0: 2 Deoxyadenosine 5 diphosphate oxidized thioredoxin 2 oxidoreductase | ADP + trdrd → H2O + dADP + trdox | cytosol_0 | 1.17.4.1 | fig|1382925.3.peg.1104 or fig|1382925.3.peg.703 | -
rxn01127_c0: ATP dAMP phosphotransferase | ATP + H+ + dAMP ⇌ ADP + dADP | cytosol_0 | 2.7.4.11, 2.7.4.3 | fig|1382925.3.peg.643 | -
rxn00839_c0: ATP dADP phosphotransferase | ATP + dADP ⇌ ADP + dATP | cytosol_0 | 2.7.4.6 | fig|1382925.3.peg.221 | -
rxn00303_c0: ATP GTP 3 diphosphotransferase | ATP + GTP ⇌ AMP + 2 H+ + Guanosine 5'-triphosphate,3'-diphosphate | cytosol_0 | 2.7.6.5 | fig|1382925.3.peg.807 | -
rxn00101_c0: Urea amidohydrolase | H2O + 2 H+ + Urea → CO2 + 2 NH3 | cytosol_0 | 3.5.1.5 | (fig|1382925.3.peg.87 and fig|1382925.3.peg.88 and fig|1382925.3.peg.88) or (fig|1382925.3.peg.85 and fig|1382925.3.peg.83 and fig|1382925.3.peg.82 and fig|1382925.3.peg.84) or fig|1382925.3.peg.787 | -
rxn02521_c0: 2',3'-Cyclic AMP 3'-nucleotidohydrolase | H2O + 2',3'-Cyclic AMP → H+ + 3'-AMP | cytosol_0 | 3.1.4.16 | fig|1382925.3.peg.1256 or fig|1382925.3.peg.123 | -
rxn03483_c0: 2',3'-Cyclic GMP 3'-nucleotidohydrolase | H2O + 2',3'-Cyclic GMP → H+ + Gp | cytosol_0 | 3.1.4.16 | fig|1382925.3.peg.123 or fig|1382925.3.peg.1256 | -
rxn00134_c0: ATP:adenosine 5'-phosphotransferase | ATP + Adenosine ⇌ ADP + AMP + H+ | cytosol_0 | 2.7.1.20, 2.7.1.74 | fig|1382925.3.peg.872 | -
rxn05233_c0: 2 Deoxyguanosine 5 diphosphate oxidized thioredoxin 2 oxidoreductase | GDP + trdrd → H2O + dGDP + trdox | cytosol_0 | 1.17.4.1 | fig|1382925.3.peg.1104 or fig|1382925.3.peg.703 | -
rxn04453_c0: 5-Hydroxyisourate amidohydrolase | H2O + 5-Hydroxyisourate → H+ + 5-Hydroxy-2-oxo-4-ureido-2,5-dihydro-1H-imidazole-5-carboxylate | cytosol_0 | 3.5.2.17 | fig|1382925.3.peg.604 or fig|1382925.3.peg.295 | -
rxn04457_c0: rxn04457 | 5-Hydroxy-2-oxo-4-ureido-2,5-dihydro-1H-imidazole-5-carboxylate → CO2 + (R)-Allantoin | cytosol_0 | - | unknown gene | -
rxn03323_c0: rxn03323 | H2O + 2 H+ + 5-Ureido-4-imidazole carboxylate ⇌ CO2 + NH3 + 5-Amino-4-imidazole carboxylate | cytosol_0 | 3.5.3.- | fig|1382925.3.peg.1580 | -

Genes: fig|1382925.3.peg.1198, fig|1382925.3.peg.1125, fig|1382925.3.peg.807, fig|1382925.3.peg.895, fig|1382925.3.peg.643, fig|1382925.3.peg.595, fig|1382925.3.peg.1303, fig|1382925.3.peg.221, fig|1382925.3.peg.283, fig|1382925.3.peg.348, fig|1382925.3.peg.762, fig|1382925.3.peg.1580, fig|1382925.3.peg.1236, fig|1382925.3.peg.1104, fig|1382925.3.peg.703, fig|1382925.3.peg.87, fig|1382925.3.peg.88, fig|1382925.3.peg.85, fig|1382925.3.peg.83, fig|1382925.3.peg.82, fig|1382925.3.peg.84, fig|1382925.3.peg.787, fig|1382925.3.peg.1256, fig|1382925.3.peg.123, fig|1382925.3.peg.870, fig|1382925.3.peg.872, fig|1382925.3.peg.604, fig|1382925.3.peg.295